Lactobacillus rhamnosus GG ATCC 53103 (Tjmoutinho/Lactobacillus): Tryptophan metabolism
Organism: Lacticaseibacillus rhamnosus GG
4 reactions and 3 genes.
The model file names no subsystems; reactions are grouped by the subsystem or pathway that their identifiers have in BiGG, VMH, KEGG or MetaCyc, so a group may be only a fragment of its pathway.

- H2O + NADP + 5-(2'-Formylethyl)-4,6-dihydroxypicolinate <-> NADPH + 2 H+ + 5-(2'-Carboxyethyl)-4,6-dihydroxypicolinate in the cytosol. rxn03366 (EC 1.2.1.-), encoded by 568703_._30_._peg_._119.
- H2O + NAD + 5-(2'-Formylethyl)-4,6-dihydroxypicolinate <-> NADH + 2 H+ + 5-(2'-Carboxyethyl)-4,6-dihydroxypicolinate in the cytosol. rxn03365 (EC 1.2.1.-), encoded by 568703_._30_._peg_._119.
- NAD + CoA + H+ + 2-Oxoadipate <-> NADH + CO2 + Glutaryl-CoA in the cytosol. 2-oxoadipate dehydrogenase complex (EC 1.2.4.2, 1.8.1.4, 2.3.1.61), encoded by 568703_._30_._peg_._524.
- H2O + Indole-3-acetamide -> NH3 + Indoleacetate in the cytosol. Indole-3-acetamide amidohydrolase (EC 3.5.1.4), encoded by 568703_._30_._peg_._2948.

Genes: 568703_._30_._peg_._119, 568703_._30_._peg_._524, 568703_._30_._peg_._2948